Degradation of flavonoids - Brachybacterium sp. NBEC-018
KEGG pathway brha00946
Organism: Brachybacterium sp. NBEC-018 (Prokaryotes > Bacteria > Actinomycetota > Brachybacterium)
Derived from the reference map by orthology, which does not show that the pathway is active here.
Only part of this genome's gene assignments is listed here.
Class: Metabolism > Biosynthesis of other secondary metabolites

Flavonoids are polyphenolic compounds with the C6-C3-C6 skeleton structure. Natural flavonoids, including their O-glycoside and C-glycoside forms, are synthesized as plant secondary metabolites and thus ubiquitously found in foods of plant origin. Because of the potential health benefits of dietary flavonoids, there has been much interest in characterizing the involvement of gut microbiome and identifying key metabolites and their interactions. For example, equol metabolized from soy products is known to have estrogenic activity.

Reactions
- Daidzin => Daidzein. Daidzin + H2O <=> Daidzein + beta-D-Glucose (R13051, EC 3.2.1.21). Catalysed by beta-glucosidase: NLU66_02140, NLU66_05080.
- Genistin => Genistein. Genistin + H2O <=> Genistein + beta-D-Glucose (R13052, EC 3.2.1.21). Catalysed by beta-glucosidase: NLU66_02140, NLU66_05080.
- Isoquercitrin => Quercetin. Isoquercitrin + H2O <=> Quercetin + beta-D-Glucose (R13065, EC 3.2.1.21). Catalysed by beta-glucosidase: NLU66_02140, NLU66_05080.
- Naringenin 7-O-beta-D-glucoside => Naringenin. Naringenin 7-O-beta-D-glucoside + H2O <=> Naringenin + beta-D-Glucose (R13081, EC 3.2.1.21). Catalysed by beta-glucosidase: NLU66_02140, NLU66_05080.
